Alanine and Aspartate Metabolism in Parascardovia denticolens DSM 10105 JCM 12538
Subsystem of EMBL GEMs Parascardovia denticolens DSM 10105 JCM 12538, a genome-scale metabolic model of Parascardovia denticolens DSM 10105 JCM 12538. It holds 4 reactions and 5 genes.
The model file names no subsystems; reactions are grouped by the subsystem or pathway that their identifiers have in BiGG, VMH, KEGG or MetaCyc, so a group may be only a fragment of its pathway.

reaction | equation | compartment | EC | gene rule | PMID
Alanine racemase | L-Alanine <-> D-Alanine | cytosol | 5.1.1.1 | WP_006289407.1 | -
L-alanine transaminase | 2-Oxoglutarate + L-Alanine <-> L-Glutamate + Pyruvate | cytosol | 2.6.1.2 | WP_006289844.1 | -
Aspartate transaminase | 2-Oxoglutarate + L-Aspartate <-> L-Glutamate + Oxaloacetate | cytosol | 2.6.1.1 | WP_006289643.1 or WP_006289844.1 | -
Asparagine synthase (glutamine-hydrolysing) | L-Aspartate + ATP + L-Glutamine + H2O -> AMP + L-Asparagine + L-Glutamate + H+ + Diphosphate | cytosol | 6.3.5.4 | WP_006289419.1 or WP_006289630.1 | -

Genes: WP_006289407.1, WP_006289844.1, WP_006289419.1, WP_006289630.1, WP_006289643.1